One subsystem of Phenylobacterium-zucineum (paromita98/RECONSTRUCTION-OF-GENOME-SCALE-METABOLIC-MODEL), a genome-scale metabolic model of Phenylobacterium zucineum: 70 reactions and 10 genes.

1. Succinyl-CoA:acetyl-CoA C-acyltransferase, EC 2.3.1.9, 2.3.1.16
   CoA + 3-Oxoadipyl-CoA -> Acetyl-CoA + Succinyl-CoA  (cytosol)
   Genes: NC_011144_1_3651537_3652730 or NC_011144_1_438649_439815

2. acetyl-CoA:propanoyl-CoA 2-C-acetyltransferase, EC 2.3.1.9, 2.3.1.16
   Acetyl-CoA + Propionyl-CoA <-> CoA + 2-Methylacetoacetyl-CoA  (cytosol)
   Genes: NC_011144_1_3651537_3652730 or NC_011144_1_438649_439815

3. (2S,3S)-3-hydroxy-2-methylbutanoyl-CoA:NAD+ oxidoreductase, EC 1.1.1.178
   NAD + 2-methyl-3-hydroxy-butyryl-CoA <-> H+ + NADH + 2-Methylacetoacetyl-CoA  (cytosol)

4. 3-hydroxy-2-methylbutyryl-CoA-dehydrogenase, EC 1.1.1.178
   NAD + 3-Hydroxy-2-methyl-butyryl-CoA <-> 2 H+ + NADH + 2-Methylacetoacetyl-CoA  (cytosol)

5. butanoyl-CoA:acetyl-CoA C-butanoyltransferase, EC 2.3.1.9, 2.3.1.16
   Acetyl-CoA + Butyryl-CoA <-> CoA + 3-Oxohexanoyl-CoA  (cytosol)
   Genes: NC_011144_1_3651537_3652730 or NC_011144_1_438649_439815

6. (S)-Hydroxyhexanoyl-CoA:NAD+ oxidoreductase, EC 1.1.1.35
   NAD + (S)-Hydroxyhexanoyl-CoA <-> H+ + NADH + 3-Oxohexanoyl-CoA  (cytosol)
   Genes: NC_011144_1_3649523_3651433

7. Octanoyl-CoA:acetyl-CoA C-acyltransferase, EC 2.3.1.9, 2.3.1.16
   Acetyl-CoA + Octanoyl-CoA <-> CoA + 3-Oxodecanoyl-CoA  (cytosol)
   Genes: NC_011144_1_3651537_3652730 or NC_011144_1_438649_439815

8. (S)-Hydroxydecanoyl-CoA:NAD+ oxidoreductase, EC 1.1.1.35
   NAD + (S)-Hydroxydecanoyl-CoA <-> H+ + NADH + 3-Oxodecanoyl-CoA  (cytosol)
   Genes: NC_011144_1_3649523_3651433

9. myristoyl-CoA:acetylCoA C-myristoyltransferase, EC 2.3.1.9, 2.3.1.16
   Acetyl-CoA + Myristoyl-CoA <-> CoA + 3-Oxopalmitoyl-CoA  (cytosol)
   Genes: NC_011144_1_3651537_3652730 or NC_011144_1_438649_439815

10. (S)-3-Hydroxyhexadecanoyl-CoA:NAD+ oxidoreductase, EC 1.1.1.35
   NAD + (S)-3-Hydroxyhexadecanoyl-CoA <-> H+ + NADH + 3-Oxopalmitoyl-CoA  (cytosol)
   Genes: NC_011144_1_3649523_3651433

11. Decanoyl-CoA:acetyl-CoA C-acyltransferase, EC 2.3.1.9, 2.3.1.16
   Acetyl-CoA + Decanoyl-CoA <-> CoA + 3-Oxododecanoyl-CoA  (cytosol)
   Genes: NC_011144_1_3651537_3652730 or NC_011144_1_438649_439815

12. (S)-3-Hydroxydodecanoyl-CoA:NAD+ oxidoreductase, EC 1.1.1.35
   NAD + (S)-3-Hydroxydodecanoyl-CoA <-> H+ + NADH + 3-Oxododecanoyl-CoA  (cytosol)
   Genes: NC_011144_1_3649523_3651433

13. Hexanoyl-CoA:acetyl-CoA C-acyltransferase, EC 2.3.1.9, 2.3.1.16
   Acetyl-CoA + Hexanoyl-CoA <-> CoA + 3-Oxooctanoyl-CoA  (cytosol)
   Genes: NC_011144_1_3651537_3652730 or NC_011144_1_438649_439815

14. (S)-Hydroxyoctanoyl-CoA:NAD+ oxidoreductase, EC 1.1.1.35
   NAD + (S)-Hydroxyoctanoyl-CoA <-> H+ + NADH + 3-Oxooctanoyl-CoA  (cytosol)
   Genes: NC_011144_1_3649523_3651433

15. rxn03796, EC 2.3.1.9, 2.3.1.16
   CoA + Benzoyl acetyl-CoA <-> H+ + Acetyl-CoA + Benzoyl-CoA  (cytosol)
   Genes: NC_011144_1_3651537_3652730 or NC_011144_1_438649_439815

16. Acyl-CoA:acetyl-CoA C-acyltransferase, EC 2.3.1.9, 2.3.1.16
   Acetyl-CoA + Acyl-CoA <-> CoA + 3-Oxoacyl-CoA  (cytosol)
   Genes: NC_011144_1_3651537_3652730 or NC_011144_1_438649_439815

17. (3S)-3-Hydroxyacyl-CoA:NAD+ oxidoreductase, EC 1.1.1.35
   NAD + (S)-3-Hydroxyacyl-CoA <-> H+ + NADH + 3-Oxoacyl-CoA  (cytosol)
   Genes: NC_011144_1_3649523_3651433

18. Lauroyl-CoA:acetyl-CoA C-acyltransferase, EC 2.3.1.9, 2.3.1.16
   Acetyl-CoA + Lauroyl-CoA <-> CoA + 3-Oxotetradecanoyl-CoA  (cytosol)
   Genes: NC_011144_1_3651537_3652730 or NC_011144_1_438649_439815

19. (S)-3-Hydroxytetradecanoyl-CoA:NAD+ oxidoreductase, EC 1.1.1.35
   H+ + NADH + 3-Oxotetradecanoyl-CoA -> NAD + (S)-3-Hydroxytetradecanoyl-CoA  (cytosol)
   Genes: NC_011144_1_3649523_3651433

20. (S)-3-Hydroxytetradecanoyl-CoA hydro-lyase, EC 4.2.1.17
   (S)-3-Hydroxytetradecanoyl-CoA <-> H2O + (2E)-Tetradecenoyl-CoA  (cytosol)
   Genes: NC_011144_1_3649514_3651364

21. Tetradecanoyl-CoA:(acceptor) 2,3-oxidoreductase, EC 1.3.8.8
   H+ + FAD + Myristoyl-CoA <-> FADH2 + (2E)-Tetradecenoyl-CoA  (cytosol)
   Genes: NC_011144_1_3796835_3798613 or NC_011144_1_592058_590484

22. rxn07681, EC 2.3.1.9, 2.3.1.16
   Acetyl-CoA + OPC6-CoA <-> CoA + 3-Oxo-OPC8-CoA  (cytosol)
   Genes: NC_011144_1_3651537_3652730 or NC_011144_1_438649_439815

23. rxn07680, EC 1.1.1.35
   NAD + 3-Hydroxy-OPC8-CoA <-> H+ + NADH + 3-Oxo-OPC8-CoA  (cytosol)
   Genes: NC_011144_1_3649523_3651433

24. rxn07685, EC 2.3.1.9, 2.3.1.16
   Acetyl-CoA + OPC4-CoA <-> CoA + 3-Oxo-OPC6-CoA  (cytosol)
   Genes: NC_011144_1_3651537_3652730 or NC_011144_1_438649_439815

25. rxn07684, EC 1.1.1.35
   NAD + 3-Hydroxy-OPC6-CoA <-> H+ + NADH + 3-Oxo-OPC6-CoA  (cytosol)
   Genes: NC_011144_1_3649523_3651433

26. rxn07689, EC 2.3.1.9, 2.3.1.16
   Acetyl-CoA + (+)-7-Isojasmonic acid CoA <-> CoA + 3-Oxo-OPC4-CoA  (cytosol)
   Genes: NC_011144_1_3651537_3652730 or NC_011144_1_438649_439815

27. rxn07688, EC 1.1.1.35
   NAD + 3-Hydroxy-OPC4-CoA <-> H+ + NADH + 3-Oxo-OPC4-CoA  (cytosol)
   Genes: NC_011144_1_3649523_3651433

28. rxn07727, EC 2.3.1.9, 2.3.1.16
   Acetyl-CoA + (4Z,7Z,10Z,13Z,16Z,19Z)-Docosahexaenoyl-CoA <-> CoA + (6Z,9Z,12Z,15Z,18Z,21Z)-3-Oxotetracosahexa-6,9,12,15,18,21-enoyl-CoA  (cytosol)
   Genes: NC_011144_1_3651537_3652730 or NC_011144_1_438649_439815

29. rxn07743, EC 2.3.1.9, 2.3.1.16
   Acetyl-CoA + (4Z,7Z,10Z,13Z,16Z)-Docosapentaenoyl-CoA <-> CoA + (6Z,9Z,12Z,15Z,18Z)-3-Oxotetracosapenta-6,9,12,15,18-enoyl-CoA  (cytosol)
   Genes: NC_011144_1_3651537_3652730 or NC_011144_1_438649_439815

30. 7-methyl-3-oxo-6-octenoyl-CoA:acetyl-CoA C-acyltransferase, EC 2.3.1.9, 2.3.1.16
   CoA + 7-Methyl-3-oxo-6-octenoyl-CoA <-> Acetyl-CoA + 5-Methylhex-4-enoyl-CoA  (cytosol)
   Genes: NC_011144_1_3651537_3652730 or NC_011144_1_438649_439815

31. 3-methylcrotonyl-CoA:acetyl-CoA C-acyltransferase, EC 2.3.1.9, 2.3.1.16
   CoA + 5-Methyl-3-oxo-4-hexenoyl-CoA <-> H+ + Acetyl-CoA + Dimethylacryloyl-CoA  (cytosol)
   Genes: NC_011144_1_3651537_3652730 or NC_011144_1_438649_439815

32. 3-Hydroxyisopentyl-CoA hydro-lyase, EC 4.2.1.17
   3-Hydroxyisovaleryl-CoA <-> H+ + H2O + Dimethylacryloyl-CoA  (cytosol)
   Genes: NC_011144_1_3649514_3651364

33. Butanoate:CoA ligase (AMP-forming), EC 6.2.1.2, 6.2.1.3
   ATP + CoA + Butyrate -> H+ + AMP + PPi + Butyryl-CoA  (cytosol)
   Genes: NC_011144_1_2306862_2308418 or NC_011144_1_2389180_2390715

34. (S)-3-Hydroxybutanoyl-CoA:NAD+ oxidoreductase, EC 1.1.1.35
   NAD + (S)-3-Hydroxybutyryl-CoA <-> H+ + NADH + Acetoacetyl-CoA  (cytosol)
   Genes: NC_011144_1_3649523_3651433

35. 3-Hydroxypropionyl-CoA hydro-lyase, EC 4.2.1.17
   3-Hydroxypropanoyl-CoA <-> H2O + Acrylyl-CoA  (cytosol)
   Genes: NC_011144_1_3649514_3651364

36. Octanoyl-CoA:oxygen 2-oxidoreductase, EC 1.3.8.8
   H+ + FAD + Octanoyl-CoA <-> FADH2 + (2E)-Octenoyl-CoA  (cytosol)
   Genes: NC_011144_1_3796835_3798613 or NC_011144_1_592058_590484

37. (S)-Hydroxyoctanoyl-CoA hydro-lyase, EC 4.2.1.17
   (S)-Hydroxyoctanoyl-CoA <-> H2O + (2E)-Octenoyl-CoA  (cytosol)
   Genes: NC_011144_1_3649514_3651364

38. Lauroyl-CoA:(acceptor) 2,3-oxidoreductase, EC 1.3.8.8
   H+ + FAD + Lauroyl-CoA <-> FADH2 + (2E)-Dodecenoyl-CoA  (cytosol)
   Genes: NC_011144_1_3796835_3798613 or NC_011144_1_592058_590484

39. (S)-3-Hydroxydodecanoyl-CoA hydro-lyase, EC 4.2.1.17
   (S)-3-Hydroxydodecanoyl-CoA <-> H2O + (2E)-Dodecenoyl-CoA  (cytosol)
   Genes: NC_011144_1_3649514_3651364

40. (2S,3S)-3-Hydroxy-2-methylbutanoyl-CoA hydro-liase, EC 4.2.1.17
   2-methyl-3-hydroxy-butyryl-CoA <-> H2O + Tiglyl-CoA  (cytosol)
   Genes: NC_011144_1_3649514_3651364

41. 2-methyl-branched-chain-acyl-CoA:NAD+ 2-oxidoreductase, EC 1.3.8.5, 1.3.1.52
   H+ + NADH + Tiglyl-CoA -> NAD + 2-Methylbutyryl-CoA  (cytosol)
   Genes: NC_011144_1_2678619_2677486

42. Enoyl-CoA-hydratase-1, EC 4.2.1.17
   H+ + H2O + Tiglyl-CoA <-> 3-Hydroxy-2-methyl-butyryl-CoA  (cytosol)
   Genes: NC_011144_1_3649514_3651364

43. (S)-3-Hydroxyisobutyryl-CoA hydro-lyase, EC 4.2.1.17
   H2O + Methacrylyl-CoA <-> (S)-3-Hydroxyisobutyryl-CoA  (cytosol)
   Genes: NC_011144_1_3649514_3651364

44. (S)-3-Hydroxyhexadecanoyl-CoA hydro-lyase, EC 4.2.1.17
   (S)-3-Hydroxyhexadecanoyl-CoA <-> H2O + (2E)-Hexadecenoyl-CoA  (cytosol)
   Genes: NC_011144_1_3649514_3651364

45. (S)-Hydroxydecanoyl-CoA hydro-lyase, EC 4.2.1.17
   (S)-Hydroxydecanoyl-CoA <-> H2O + (2E)-Decenoyl-CoA  (cytosol)
   Genes: NC_011144_1_3649514_3651364

46. Decanoyl-CoA:(acceptor) 2,3-oxidoreductase, EC 1.3.8.8
   H+ + FAD + Decanoyl-CoA <-> FADH2 + (2E)-Decenoyl-CoA  (cytosol)
   Genes: NC_011144_1_3796835_3798613 or NC_011144_1_592058_590484

47. (S)-Hydroxyhexanoyl-CoA hydro-lyase, EC 4.2.1.17
   (S)-Hydroxyhexanoyl-CoA <-> H2O + (2E)-Hexenoyl-CoA  (cytosol)
   Genes: NC_011144_1_3649514_3651364

48. Hexanoyl-CoA:(acceptor) 2,3-oxidoreductase, EC 1.3.8.8
   H+ + FAD + Hexanoyl-CoA <-> FADH2 + (2E)-Hexenoyl-CoA  (cytosol)
   Genes: NC_011144_1_3796835_3798613 or NC_011144_1_592058_590484

49. 3alpha,7alpha,24-trihydroxy-5beta-cholestanoyl-CoA:NAD+ oxidoreductase, EC 1.1.1.35
   NAD + 3alpha,7alpha,24-Trihydroxy-5beta-cholestanoyl-CoA <-> H+ + NADH + 3alpha,7alpha-Dihydroxy-5beta-24-oxocholestanoyl-CoA  (cytosol)
   Genes: NC_011144_1_3649523_3651433

50. acetyl-CoA C-acyltransferase, putative / 3-ketoacyl-CoA thiolase, putative, EC 2.3.1.9, 2.3.1.16
   CoA + 3alpha,7alpha-Dihydroxy-5beta-24-oxocholestanoyl-CoA -> Propionyl-CoA + Chenodeoxyglycocholoyl-CoA  (cytosol)
   Genes: NC_011144_1_3651537_3652730 or NC_011144_1_438649_439815

51. 3alpha,7alpha,12alpha,24-tetrahydroxy-5beta-cholestanoyl-CoA:NAD+ oxidoreductase, EC 1.1.1.35
   NAD + 3alpha,7alpha,12alpha,24-Tetrahydroxy-5beta-cholestanoyl-CoA <-> H+ + NADH + 3alpha,7alpha,12alpha-Trihydroxy-5beta-24-oxocholestanoyl-CoA  (cytosol)
   Genes: NC_011144_1_3649523_3651433

52. 3alpha,7alpha,12alpha,24-tetrahydroxy-5beta-cholestanoyl-CoA:NAD+ oxidoreductase, EC 1.1.1.35
   NAD + (24R,25R)-3alpha,7alpha,12alpha,24-Tetrahydroxy-5beta-cholestan-26- oyl-CoA <-> H+ + NADH + 3alpha,7alpha,12alpha-Trihydroxy-5beta-24-oxocholestanoyl-CoA  (cytosol)
   Genes: NC_011144_1_3649523_3651433

53. (3S)-3-Hydroxyacyl-CoA:NAD+ oxidoreductase, EC 1.1.1.35
   NAD + (Hydroxymethylphenyl)succinyl-CoA <-> H+ + NADH + Benzoylsuccinyl-CoA  (cytosol)
   Genes: NC_011144_1_3649523_3651433

54. cis-2-Methyl-5-isopropylhexa-2,5-dienoyl-CoA hydro-lyase, EC 4.2.1.17
   H2O + cis-2-Methyl-5-isopropylhexa-2,5-dienoyl-CoA <-> 3-Hydroxy-2,6-dimethyl-5-methylene-heptanoyl-CoA  (cytosol)
   Genes: NC_011144_1_3649514_3651364

55. trans-2-Methyl-5-isopropylhexa-2,5-dienoyl-CoA hydro-lyase, EC 4.2.1.17
   H2O + trans-2-Methyl-5-isopropylhexa-2,5-dienoyl-CoA <-> 3-Hydroxy-2,6-dimethyl-5-methylene-heptanoyl-CoA  (cytosol)
   Genes: NC_011144_1_3649514_3651364

56. (S)-3-hydroxyacyl-CoA:NAD+ oxidoreductase, EC 1.1.1.35
   H+ + NADH + 3-Oxoadipyl-CoA -> NAD + (3S)-3-Hydroxyadipyl-CoA  (cytosol)
   Genes: NC_011144_1_3649523_3651433

57. (3S)-3-hydroxyacyl-CoA hydro-lyase, EC 4.2.1.17
   H2O + 5-Carboxy-2-pentenoyl-CoA <-> H+ + (3S)-3-Hydroxyadipyl-CoA  (cytosol)
   Genes: NC_011144_1_3649514_3651364

58. (3S)-3-Hydroxyacyl-CoA hydro-lyase, EC 4.2.1.17
   (S)-3-Hydroxyacyl-CoA <-> H2O + trans-2-Enoyl-CoA  (cytosol)
   Genes: NC_011144_1_3649514_3651364

59. (3R)-3-Hydroxyacyl-CoA hydro-lyase, EC 4.2.1.17
   (R)-3-Hydroxyacyl-CoA <-> H2O + cis-2,3-Dehydroacyl-CoA  (cytosol)
   Genes: NC_011144_1_3649514_3651364

60. rxn07679, EC 4.2.1.17
   3-Hydroxy-OPC8-CoA <-> H2O + trans-2-Enoyl-OPC8-CoA  (cytosol)
   Genes: NC_011144_1_3649514_3651364

61. rxn07683, EC 4.2.1.17
   3-Hydroxy-OPC6-CoA <-> H2O + trans-2-Enoyl-OPC6-CoA  (cytosol)
   Genes: NC_011144_1_3649514_3651364

62. rxn07687, EC 4.2.1.17
   3-Hydroxy-OPC4-CoA <-> H2O + trans-2-Enoyl-OPC4-CoA  (cytosol)
   Genes: NC_011144_1_3649514_3651364

63. 3-hydroxy-5-methylhex-4-enoyl-CoA hydro-lyase, EC 4.2.1.17
   H2O + (2E)-5-Methylhexa-2,4-dienoyl-CoA <-> 3-Hydroxy-5-methylhex-4-enoyl-CoA  (cytosol)
   Genes: NC_011144_1_3649514_3651364

64. 3-hydroxy-5-methylhex-4-enoyl-CoA:NAD+ oxidoreductase, EC 1.1.1.35
   NAD + 3-Hydroxy-5-methylhex-4-enoyl-CoA <-> H+ + NADH + 5-Methyl-3-oxo-4-hexenoyl-CoA  (cytosol)
   Genes: NC_011144_1_3649523_3651433

65. 3-hydroxyacyl-CoA dehydratase (3-hydroxyoctadecanoyl-CoA), EC 4.2.1.17
   (S)-3-Hydroxyoctadecanoyl-CoA <-> H2O + (2E)-Octadecenoyl-CoA  (cytosol)
   Genes: NC_011144_1_3649514_3651364

66. 3-hydroxyacyl-CoA dehydrogenase (3-oxooctadecanoyl-CoA), EC 1.1.1.35
   NAD + (S)-3-Hydroxyoctadecanoyl-CoA -> H+ + NADH + 3-Oxostearoyl-CoA  (cytosol)
   Genes: NC_011144_1_3649523_3651433

67. 3-ketoacyl-CoA thiolase, EC 2.3.1.9, 2.3.1.16
   CoA + 3-Oxostearoyl-CoA -> H+ + Acetyl-CoA + Palmitoyl-CoA  (cytosol)
   Genes: NC_011144_1_3651537_3652730 or NC_011144_1_438649_439815

68. Palmitoyl-CoA:oxygen 2-oxidoreductase, EC 1.3.8.8
   H+ + FAD + Palmitoyl-CoA -> FADH2 + (2E)-Hexadecenoyl-CoA  (cytosol)
   Genes: NC_011144_1_3796835_3798613 or NC_011144_1_592058_590484

69. Enoyl-CoA hydratase, EC 4.2.1.17
   H+ + H2O + Methacrylyl-CoA <-> 3-Hydroxyisobutyryl-CoA  (cytosol)
   Genes: NC_011144_1_3649514_3651364

70. 3-Hydroxy-2-methylpropanoate:NAD+ oxidoreductase, EC 1.1.1.35
   NAD + (2R)-3-hydroxy-2-methylpropanoate <-> H+ + NADH + (2S)-2-methyl-3-oxopropanoate  (cytosol)
   Genes: NC_011144_1_3649523_3651433 or NC_011144_1_1883576_1882701

Subsystem: 2-methyl-branched fatty acid beta-oxidation